# Biosynthesis of secondary metabolites - Zhouia spongiae (part 2 of 2)
KEGG pathway zsp01110
Organism: Zhouia spongiae (Prokaryotes > Bacteria > Bacteroidota > Zhouia)
Projected from a reference pathway through KEGG orthologs, so not all of it need apply to this organism.

## Further reactions
L-Methionine <=> S-Adenosyl-L-methionine. Orthophosphate + Diphosphate + S-Adenosyl-L-methionine <=> ATP + L-Methionine + H2O (R00177, EC 2.5.1.6). Catalysed by S-adenosylmethionine synthetase: metK (MQE36_02020).
L-Serine <=> O-Acetyl-L-serine. L-Serine + Acetyl-CoA <=> O-Acetyl-L-serine + CoA (R00586, EC 2.3.1.30). Catalysed by serine O-acetyltransferase: MQE36_13135.
alpha-Carotene <=> Zeinoxanthin. alpha-Carotene + 2 Reduced ferredoxin + H+ + Oxygen <=> Zeinoxanthin + 2 Oxidized ferredoxin + H2O (R07530, EC 1.14.15.24). Catalysed by beta-carotene 3-hydroxylase: MQE36_09990.
Canthaxanthin <=> Phoenicoxanthin. Canthaxanthin + 2 Reduced ferredoxin + H+ + Oxygen <=> Phoenicoxanthin + 2 Oxidized ferredoxin + H2O (R07568, EC 1.14.15.24). Catalysed by beta-carotene 3-hydroxylase: MQE36_09990.
Phoenicoxanthin <=> Astaxanthin. Phoenicoxanthin + 2 Reduced ferredoxin + H+ + Oxygen <=> Astaxanthin + 2 Oxidized ferredoxin + H2O (R07572, EC 1.14.15.24). Catalysed by beta-carotene 3-hydroxylase: MQE36_09990.
L-Arogenate <=> L-Phenylalanine. L-Arogenate <=> L-Phenylalanine + H2O + CO2 (R00691, EC 4.2.1.51). Catalysed by prephenate dehydratase: MQE36_01940.
trans,trans-Farnesyl diphosphate <=> di-trans,poly-cis-Undecaprenyl diphosphate. trans,trans-Farnesyl diphosphate + 8 Isopentenyl diphosphate <=> di-trans,poly-cis-Undecaprenyl diphosphate + 8 Diphosphate (R06447, EC 2.5.1.31). Catalysed by undecaprenyl diphosphate synthase: MQE36_02110.
trans,trans-Farnesyl diphosphate <=> all-trans-Octaprenyl diphosphate. trans,trans-Farnesyl diphosphate + 5 Isopentenyl diphosphate <=> all-trans-Octaprenyl diphosphate + 5 Diphosphate (R09248, EC 2.5.1.90). Catalysed by octaprenyl-diphosphate synthase: MQE36_01890.
S-Farnesyl protein <=> Protein C-terminal S-farnesyl-L-cysteine. S-Farnesyl protein + H2O <=> Protein C-terminal S-farnesyl-L-cysteine + Peptide (R09845, EC 3.4.24.84). Catalysed by STE24 endopeptidase: MQE36_10645.
Acyl-carrier protein + Malonyl-CoA <=> Malonyl-[acyl-carrier protein]. Malonyl-CoA + Acyl-carrier protein <=> CoA + Malonyl-[acyl-carrier protein] (R01626, EC 2.3.1.39). Catalysed by [acyl-carrier-protein] S-malonyltransferase: fabD (MQE36_02555).
Acetyl-CoA <=> Malonyl-CoA. ATP + Acetyl-CoA + HCO3- <=> ADP + Orthophosphate + Malonyl-CoA (R00742, EC 6.4.1.2). Catalysed by acetyl-CoA carboxylase, biotin carboxylase subunit: accC (MQE36_05615); acetyl-CoA carboxylase carboxyl transferase subunit alpha: MQE36_10100; acetyl-CoA carboxylase carboxyl transferase subunit beta: accD (MQE36_09435); acetyl-CoA carboxylase biotin carboxyl carrier protein: accB (MQE36_05610).
Acetaldehyde <=> Acetate. Acetaldehyde + NAD+ + H2O <=> Acetate + NADH + H+ (R00710, EC 1.2.1.3). Catalysed by aldehyde dehydrogenase (NAD+): MQE36_05500.
Acetate <=> Acetyl-CoA. ATP + Acetate + CoA <=> AMP + Diphosphate + Acetyl-CoA (R00235, EC 6.2.1.1). Catalysed by acetyl-CoA synthetase: acs (MQE36_15315).
Propanoyl-CoA + Acetyl-CoA <=> 2-Methylacetoacetyl-CoA. Propanoyl-CoA + Acetyl-CoA <=> CoA + 2-Methylacetoacetyl-CoA (R00927, EC 2.3.1.16). Catalysed by acetyl-CoA acyltransferase: MQE36_11155.
cis-beta-D-Glucosyl-2-hydroxycinnamate <=> cis-2-Hydroxycinnamate. cis-beta-D-Glucosyl-2-hydroxycinnamate + H2O <=> cis-2-Hydroxycinnamate + D-Glucose (R04998, EC 3.2.1.21). Catalysed by beta-glucosidase: MQE36_02335.
Malonyl-CoA <=> Dodecanoyl-[acyl-carrier protein]. Malonyl-CoA + Acetyl-CoA <=> Dodecanoyl-[acyl-carrier protein] (R11671). Catalysed by 3-oxoacyl-[acyl-carrier protein] reductase: fabG (MQE36_13040); enoyl-[acyl-carrier protein] reductase I: MQE36_14185; [acyl-carrier-protein] S-malonyltransferase: fabD.
L-Aspartate <=> Oxaloacetate. L-Aspartate + 2-Oxoglutarate <=> Oxaloacetate + L-Glutamate (R00355, EC 2.6.1.1). Catalysed by aspartate aminotransferase: MQE36_01280, MQE36_09480.
Oxaloacetate <=> Phosphoenolpyruvate. ATP + Oxaloacetate <=> ADP + Phosphoenolpyruvate + CO2 (R00341, EC 4.1.1.49). Catalysed by phosphoenolpyruvate carboxykinase (ATP): pckA (MQE36_03885).
Pyruvate <=> Phosphoenolpyruvate. ATP + Pyruvate <=> ADP + Phosphoenolpyruvate (R00200, EC 2.7.1.40). Catalysed by pyruvate kinase: pyk (MQE36_06255).
Pyruvate <=> Acetyl-CoA. Pyruvate + CoA + NAD+ <=> Acetyl-CoA + CO2 + NADH + H+ (R00209, EC 1.2.1.104). Catalysed by pyruvate dehydrogenase E1 component subunit alpha: pdhA (MQE36_08155); pyruvate dehydrogenase E1 component subunit beta: MQE36_02045; dihydrolipoyl dehydrogenase: lpdA; pyruvate dehydrogenase E2 component (dihydrolipoyllysine-residue acetyltransferase): MQE36_08160.
Sinapyl alcohol <=> Syringyl lignin (R03919, EC 1.11.1.21). Catalysed by catalase-peroxidase: katG (MQE36_08210).
L-Tyrosine <=> 3,4-Dihydroxy-L-phenylalanine. L-Tyrosine + Oxygen <=> 3,4-Dihydroxy-L-phenylalanine + H2O (R00731, EC 1.14.18.1). Catalysed by tyrosinase: MQE36_15120.
L-Tyrosine <=> 3-(4-Hydroxyphenyl)pyruvate. L-Tyrosine + 2-Oxoglutarate <=> 3-(4-Hydroxyphenyl)pyruvate + L-Glutamate (R00734, EC 2.6.1.1, 2.6.1.9). Catalysed by aspartate aminotransferase: MQE36_01280, MQE36_09480; histidinol-phosphate aminotransferase: hisC.
Tyramine <=> Dopamine. Tyramine + Oxygen + NADH + H+ <=> Dopamine + NAD+ + H2O (R02383, EC 1.14.18.1). Catalysed by tyrosinase: MQE36_15120.
Coniferyl alcohol <=> Guaiacyl lignin (R02596, EC 1.11.1.21). Catalysed by catalase-peroxidase: katG.
4-Coumaryl alcohol <=> p-Hydroxyphenyl lignin (R04007, EC 1.11.1.21). Catalysed by catalase-peroxidase: katG.
Dimethylallyl diphosphate <=> tRNA containing 6-isopentenyladenosine. Dimethylallyl diphosphate + tRNA adenine <=> Diphosphate + tRNA containing 6-isopentenyladenosine (R01122, EC 2.5.1.75). Catalysed by tRNA dimethylallyltransferase: miaA (MQE36_14155).
Menaquinone <=> Menaquinol. Menaquinone + H+ + NADH <=> Menaquinol + NAD+ (R02964, EC 1.6.5.2). Catalysed by NAD(P)H dehydrogenase (quinone): MQE36_08345.
Phylloquinol <=> Phylloquinone. Phylloquinone + NADH + H+ <=> Phylloquinol + NAD+ (R03816, EC 1.6.5.2). Catalysed by NAD(P)H dehydrogenase (quinone): MQE36_08345.
L-Valine <=> 3-Methyl-2-oxobutanoic acid. L-Valine + H2O + NAD+ <=> 3-Methyl-2-oxobutanoic acid + Ammonia + NADH + H+ (R01434, EC 1.4.1.9). Catalysed by leucine dehydrogenase: MQE36_00625.
L-Isoleucine <=> (S)-3-Methyl-2-oxopentanoic acid. L-Isoleucine + NAD+ + H2O <=> (S)-3-Methyl-2-oxopentanoic acid + Ammonia + NADH + H+ (R02196, EC 1.4.1.9). Catalysed by leucine dehydrogenase: MQE36_00625.
L-Histidine <=> Histamine. L-Histidine <=> Histamine + CO2 (R01167, EC 4.1.1.22). Catalysed by histidine decarboxylase: MQE36_05565.
2-Oxoglutarate <=> Succinyl-CoA. 2-Oxoglutarate + CoA + NAD+ <=> Succinyl-CoA + CO2 + NADH + H+ (R08549, EC 1.2.1.105). Catalysed by 2-oxoglutarate dehydrogenase E1 component: MQE36_02975; dihydrolipoyl dehydrogenase: lpdA; 2-oxoglutarate dehydrogenase E2 component (dihydrolipoamide succinyltransferase): MQE36_00700, odhB (MQE36_02970).
L-Glutamate <=> 2-Oxoglutarate. 2 L-Glutamate + NADP+ <=> L-Glutamine + 2-Oxoglutarate + NADPH + H+ (R00114, EC 1.4.1.13). Catalysed by glutamate synthase (NADPH) large chain: gltB (MQE36_08045); glutamate synthase (NADPH) small chain: MQE36_08040.
L-Glutamate <=> L-Glutamyl 5-phosphate. ATP + L-Glutamate <=> ADP + L-Glutamyl 5-phosphate (R00239, EC 2.7.2.11). Catalysed by glutamate 5-kinase: proB (MQE36_14050).
N-Acetyl-L-glutamate <=> N-Acetyl-L-glutamate 5-phosphate. ATP + N-Acetyl-L-glutamate <=> ADP + N-Acetyl-L-glutamate 5-phosphate (R02649, EC 2.7.2.8). Catalysed by acetylglutamate kinase: argB (MQE36_15590).
Uroporphyrinogen I <=> Coproporphyrinogen I. Uroporphyrinogen I <=> Coproporphyrinogen I + 4 CO2 (R04972, EC 4.1.1.37). Catalysed by uroporphyrinogen decarboxylase: hemE.
Heme <=> Heme O. Heme + H2O + trans,trans-Farnesyl diphosphate <=> Heme O + Diphosphate (R07411, EC 2.5.1.141). Catalysed by heme o synthase: cyoE (MQE36_02655).
Heme O <=> Heme A. Heme O + H2O + 2 Acceptor <=> Heme A + 2 Reduced acceptor (R07412, EC 1.17.99.9). Catalysed by heme a synthase: MQE36_10770.
3-Phospho-D-glycerate <=> 3-Phospho-D-glyceroyl phosphate. ATP + 3-Phospho-D-glycerate <=> ADP + 3-Phospho-D-glyceroyl phosphate (R01512, EC 2.7.2.3). Catalysed by phosphoglycerate kinase: MQE36_05115.
3-Phospho-D-glycerate <=> 3-Phosphonooxypyruvate. 3-Phospho-D-glycerate + NAD+ <=> 3-Phosphonooxypyruvate + NADH + H+ (R01513, EC 1.1.1.95). Catalysed by D-3-phosphoglycerate dehydrogenase / 2-oxoglutarate reductase: MQE36_06645, MQE36_13615.
L-Serine <=> Pyruvate. L-Serine <=> Pyruvate + Ammonia (R00220, EC 4.3.1.17, 4.3.1.19). Catalysed by L-serine dehydratase: MQE36_12710; threonine dehydratase: ilvA (MQE36_14330).
O-Phospho-L-serine <=> 3-Phosphonooxypyruvate. O-Phospho-L-serine + 2-Oxoglutarate <=> 3-Phosphonooxypyruvate + L-Glutamate (R04173, EC 2.6.1.52). Catalysed by phosphoserine aminotransferase: serC (MQE36_13610).
L-Serine <=> L-Cysteine. L-Serine + Hydrogen sulfide <=> L-Cysteine + H2O (R00891, EC 4.2.1.22). Catalysed by cystathionine beta-synthase: MQE36_13005, MQE36_14990.
L-Serine <=> L-Cystathionine. L-Serine + L-Homocysteine <=> L-Cystathionine + H2O (R01290, EC 4.2.1.22). Catalysed by cystathionine beta-synthase: MQE36_13005, MQE36_14990.
L-Cystathionine <=> L-Homocysteine. L-Cystathionine + H2O <=> L-Homocysteine + Ammonia + Pyruvate (R01286, EC 4.4.1.13). Catalysed by cysteine-S-conjugate beta-lyase: MQE36_03765, MQE36_12095.
L-Homocysteine <=> L-Methionine. 5-Methyltetrahydrofolate + L-Homocysteine <=> Tetrahydrofolate + L-Methionine (R00946, EC 2.1.1.13). Catalysed by 5-methyltetrahydrofolate--homocysteine methyltransferase: metH (MQE36_01975), MQE36_01980.
2-(2'-Methylthio)ethylmalic acid <=> 3-(2'-Methylthio)ethylmalic acid (R08620, EC 4.2.1.170). Catalysed by 3-isopropylmalate/(R)-2-methylmalate dehydratase large subunit: leuC.
2-Oxo-5-methylthiopentanoic acid <=> Homomethionine. 2-Oxo-5-methylthiopentanoic acid + L-Amino acid <=> Homomethionine + 2-Oxo acid (R08622, EC 2.6.1.-). Catalysed by branched-chain amino acid aminotransferase: MQE36_09770, MQE36_11860.
L-Homocysteine <=> L-Methionine. 5-Methyltetrahydropteroyltri-L-glutamate + L-Homocysteine <=> Tetrahydropteroyltri-L-glutamate + L-Methionine (R04405, EC 2.1.1.14). Catalysed by 5-methyltetrahydropteroyltriglutamate--homocysteine methyltransferase: metE (MQE36_06260).
2-Phospho-D-glycerate <=> Phosphoenolpyruvate. 2-Phospho-D-glycerate <=> Phosphoenolpyruvate + H2O (R00658, EC 4.2.1.11). Catalysed by enolase 1/2/3: eno (MQE36_08855).
2-Phospho-D-glycerate <=> 3-Phospho-D-glycerate (R01518, EC 5.4.2.12). Catalysed by 2,3-bisphosphoglycerate-independent phosphoglycerate mutase: gpmI (MQE36_09630).
Ammonia <=> L-Glutamine. L-Glutamine + H2O <=> L-Glutamate + Ammonia (R00256, EC 6.3.5.5). Catalysed by carbamoyl-phosphate synthase large subunit: carB, MQE36_15105; carbamoyl-phosphate synthase small subunit: carA.
L-Proline <=> (S)-1-Pyrroline-5-carboxylate. L-Proline + NAD+ <=> (S)-1-Pyrroline-5-carboxylate + NADH + H+ (R01248, EC 1.5.1.2). Catalysed by pyrroline-5-carboxylate reductase: proC (MQE36_14055), proC (MQE36_15575).
L-Proline <=> (S)-1-Pyrroline-5-carboxylate. L-Proline + NADP+ <=> (S)-1-Pyrroline-5-carboxylate + NADPH + H+ (R01251, EC 1.5.1.2). Catalysed by pyrroline-5-carboxylate reductase: proC.
L-Proline <=> (S)-1-Pyrroline-5-carboxylate. L-Proline + Quinone <=> (S)-1-Pyrroline-5-carboxylate + Hydroquinone (R01253, EC 1.5.5.2). Catalysed by proline dehydrogenase: MQE36_13840.
Links D-Glyceraldehyde and D-Glycerate. D-Glyceraldehyde + NAD+ + H2O <=> D-Glycerate + NADH + H+ (R01752, EC 1.2.1.3). Catalysed by aldehyde dehydrogenase (NAD+): MQE36_05500.
CDP-diacylglycerol <=> Phosphatidylserine. CDP-diacylglycerol + L-Serine <=> CMP + Phosphatidylserine (R01800, EC 2.7.8.8). Catalysed by CDP-diacylglycerol---serine O-phosphatidyltransferase: MQE36_10960.
Phosphatidylserine <=> Phosphatidylethanolamine. Phosphatidylserine <=> Phosphatidylethanolamine + CO2 (R02055, EC 4.1.1.65). Catalysed by phosphatidylserine decarboxylase: MQE36_01255.
Phosphatidate <=> CDP-diacylglycerol. CTP + Phosphatidate <=> Diphosphate + CDP-diacylglycerol (R01799, EC 2.7.7.41). Catalysed by phosphatidate cytidylyltransferase: MQE36_01250.
Phosphatidate <=> 1-Acyl-sn-glycerol 3-phosphate. Phosphatidate + CoA <=> 1-Acyl-sn-glycerol 3-phosphate + Acyl-CoA (R02241, EC 2.3.1.51). Catalysed by 1-acyl-sn-glycerol-3-phosphate acyltransferase: MQE36_04380, MQE36_04805.
Phosphatidylcholine <=> 1,2-Diacyl-sn-glycerol. Phosphatidylcholine + H2O <=> 1,2-Diacyl-sn-glycerol + Choline phosphate (R01312, EC 3.1.4.3). Catalysed by phospholipase C: MQE36_08130, MQE36_15610.
1,2-Diacyl-sn-glycerol <=> Phosphatidate. ATP + 1,2-Diacyl-sn-glycerol <=> ADP + Phosphatidate (R02240, EC 2.7.1.107). Catalysed by diacylglycerol kinase (ATP): MQE36_12210.
Phosphatidylethanolamine <=> 1,2-Diacyl-sn-glycerol. Phosphatidylethanolamine + H2O <=> 1,2-Diacyl-sn-glycerol + Ethanolamine phosphate (R02052, EC 3.1.4.3). Catalysed by phospholipase C: MQE36_08130, MQE36_15610.
ADP <=> ATP. ATP + NDP <=> ADP + Nucleoside triphosphate (R00331, EC 2.7.4.6). Catalysed by nucleoside-diphosphate kinase: MQE36_10695.
L-Ornithine <=> L-Glutamate 5-semialdehyde. L-Ornithine + 2-Oxoglutarate <=> L-Glutamate 5-semialdehyde + L-Glutamate (R00667, EC 2.6.1.13). Catalysed by ornithine--oxo-acid transaminase: rocD (MQE36_10495).
L-Glutamate 5-semialdehyde <=> L-Glutamyl 5-phosphate. L-Glutamate 5-semialdehyde + Orthophosphate + NADP+ <=> L-Glutamyl 5-phosphate + NADPH + H+ (R03313, EC 1.2.1.41). Catalysed by glutamate-5-semialdehyde dehydrogenase: MQE36_14045.
N-Acetyl-L-glutamate 5-semialdehyde <=> N-Acetyl-L-glutamate 5-phosphate. N-Acetyl-L-glutamate 5-semialdehyde + Orthophosphate + NADP+ <=> N-Acetyl-L-glutamate 5-phosphate + NADPH + H+ (R03443, EC 1.2.1.38). Catalysed by N-acetyl-gamma-glutamyl-phosphate reductase: argC (MQE36_15570).
sn-Glycerol 3-phosphate <=> Glycerone phosphate. sn-Glycerol 3-phosphate + NAD+ <=> Glycerone phosphate + NADH + H+ (R00842, EC 1.1.1.94). Catalysed by glycerol-3-phosphate dehydrogenase (NAD(P)+): MQE36_06825.
sn-Glycerol 3-phosphate <=> Glycerone phosphate. sn-Glycerol 3-phosphate + NADP+ <=> Glycerone phosphate + NADPH + H+ (R00844, EC 1.1.1.94). Catalysed by glycerol-3-phosphate dehydrogenase (NAD(P)+): MQE36_06825.
D-Ribulose 5-phosphate <=> D-Xylulose 5-phosphate (R01529, EC 5.1.3.1). Catalysed by ribulose-phosphate 3-epimerase: rpe (MQE36_09400).
2-Polyprenyl-6-methoxy-1,4-benzoquinone <=> 2-Polyprenyl-3-methyl-6-methoxy-1,4-benzoquinone. 2-Polyprenyl-6-methoxy-1,4-benzoquinone + S-Adenosyl-L-methionine <=> 2-Polyprenyl-3-methyl-6-methoxy-1,4-benzoquinone + S-Adenosyl-L-homocysteine (R08774). Catalysed by demethylmenaquinone methyltransferase / 2-methoxy-6-polyprenyl-1,4-benzoquinol methylase: ubiE.
D-Fructose 6-phosphate <=> D-Fructose 1,6-bisphosphate. ATP + D-Fructose 6-phosphate <=> ADP + D-Fructose 1,6-bisphosphate (R00756, EC 2.7.1.11). Catalysed by 6-phosphofructokinase 1: pfkA (MQE36_15190).
D-Fructose 1,6-bisphosphate <=> Glycerone phosphate + D-Glyceraldehyde 3-phosphate (R01068, EC 4.1.2.13). Catalysed by fructose-bisphosphate aldolase, class II: fbaA (MQE36_09440).
D-Glyceraldehyde 3-phosphate <=> Glycerone phosphate (R01015, EC 5.3.1.1). Catalysed by triosephosphate isomerase (TIM): tpiA (MQE36_01515).
D-Glyceraldehyde 3-phosphate <=> 3-Phospho-D-glyceroyl phosphate. D-Glyceraldehyde 3-phosphate + Orthophosphate + NAD+ <=> 3-Phospho-D-glyceroyl phosphate + NADH + H+ (R01061, EC 1.2.1.12). Catalysed by glyceraldehyde 3-phosphate dehydrogenase (phosphorylating): gap (MQE36_01325), gap (MQE36_15185), MQE36_15230.
D-Glyceraldehyde 3-phosphate + D-Fructose 6-phosphate <=> D-Erythrose 4-phosphate + D-Xylulose 5-phosphate. D-Fructose 6-phosphate + D-Glyceraldehyde 3-phosphate <=> D-Erythrose 4-phosphate + D-Xylulose 5-phosphate (R01067, EC 2.2.1.1). Catalysed by transketolase: MQE36_10075, MQE36_10080.
D-Glyceraldehyde 3-phosphate + Sedoheptulose 7-phosphate <=> D-Xylulose 5-phosphate + D-Ribose 5-phosphate. Sedoheptulose 7-phosphate + D-Glyceraldehyde 3-phosphate <=> D-Ribose 5-phosphate + D-Xylulose 5-phosphate (R01641, EC 2.2.1.1). Catalysed by transketolase: MQE36_10075, MQE36_10080.
D-Ribose 5-phosphate <=> 5-Phospho-alpha-D-ribose 1-diphosphate. ATP + D-Ribose 5-phosphate <=> AMP + 5-Phospho-alpha-D-ribose 1-diphosphate (R01049, EC 2.7.6.1). Catalysed by ribose-phosphate pyrophosphokinase: MQE36_04285.
D-Ribose 5-phosphate <=> D-Ribulose 5-phosphate (R01056, EC 5.3.1.6). Catalysed by ribose 5-phosphate isomerase B: rpiB (MQE36_05170).
D-Glyceraldehyde 3-phosphate + Sedoheptulose 7-phosphate <=> D-Erythrose 4-phosphate + D-Fructose 6-phosphate. Sedoheptulose 7-phosphate + D-Glyceraldehyde 3-phosphate <=> D-Erythrose 4-phosphate + D-Fructose 6-phosphate (R08575, EC 2.2.1.2). Catalysed by transaldolase: fsa (MQE36_14005).
D-Fructose 6-phosphate <=> D-Fructose 1,6-bisphosphate. D-Fructose 1,6-bisphosphate + H2O <=> D-Fructose 6-phosphate + Orthophosphate (R00762, EC 3.1.3.11). Catalysed by fructose-1,6-bisphosphatase I: fbp (MQE36_06685).
2-Oxoadipate <=> Glutaryl-CoA. 2-Oxoadipate + CoA + NAD+ <=> Glutaryl-CoA + CO2 + NADH + H+ (R01933, EC 1.2.1.-). Catalysed by dihydrolipoyl dehydrogenase: lpdA; 2-oxoglutarate dehydrogenase E2 component (dihydrolipoamide succinyltransferase): MQE36_00700, odhB.
Glutaryl-CoA <=> Crotonoyl-CoA. Glutaryl-CoA + Electron-transferring flavoprotein <=> Crotonoyl-CoA + Reduced electron-transferring flavoprotein + CO2 (R02488, EC 1.3.8.6). Catalysed by glutaryl-CoA dehydrogenase: MQE36_03695.
Indole <=> L-Tryptophan. L-Serine + Indole <=> L-Tryptophan + H2O (R00674, EC 4.2.1.20). Catalysed by tryptophan synthase alpha chain: trpA; tryptophan synthase beta chain: trpB.
L-Arginine <=> Agmatine. L-Arginine <=> Agmatine + CO2 (R00566, EC 4.1.1.19). Catalysed by arginine decarboxylase: MQE36_13850.
N1-(3-Aminopropyl)agmatine <=> Spermidine. N1-(3-Aminopropyl)agmatine + H2O <=> Spermidine + Urea (R10347, EC 3.5.3.24). Catalysed by N1-aminopropylagmatine ureohydrolase: speB (MQE36_13855).
Prephenate <=> 3-(4-Hydroxyphenyl)pyruvate. Prephenate + NAD+ <=> 3-(4-Hydroxyphenyl)pyruvate + CO2 + NADH + H+ (R01728, EC 1.3.1.12). Catalysed by prephenate dehydrogenase: MQE36_01930.
Isocitrate <=> Oxalosuccinate. Isocitrate + NADP+ <=> Oxalosuccinate + NADPH + H+ (R01899, EC 1.1.1.42). Catalysed by isocitrate dehydrogenase: MQE36_15250.
Oxalosuccinate <=> 2-Oxoglutarate. Oxalosuccinate <=> 2-Oxoglutarate + CO2 (R00268, EC 1.1.1.42). Catalysed by isocitrate dehydrogenase: MQE36_15250.
(S)-Malate <=> Fumarate. (S)-Malate <=> Fumarate + H2O (R01082, EC 4.2.1.2). Catalysed by fumarate hydratase, class II: fumC (MQE36_12960).
D-Glucose 1-phosphate <=> alpha-D-Glucose 6-phosphate (R00959, EC 5.4.2.2). Catalysed by phosphoglucomutase: MQE36_11210.
alpha-D-Glucose 6-phosphate <=> beta-D-Glucose 6-phosphate (R02739, EC 5.3.1.9). Catalysed by glucose-6-phosphate isomerase: pgi (MQE36_03065).
D-Glucono-1,5-lactone 6-phosphate <=> 6-Phospho-D-gluconate. D-Glucono-1,5-lactone 6-phosphate + H2O <=> 6-Phospho-D-gluconate (R02035, EC 3.1.1.31). Catalysed by 6-phosphogluconolactonase: MQE36_05215.
alpha-D-Glucose 6-phosphate <=> beta-D-Fructose 6-phosphate (R02740, EC 5.3.1.9). Catalysed by glucose-6-phosphate isomerase: pgi.
alpha-D-Glucose 6-phosphate <=> D-Fructose 6-phosphate (R13199, EC 5.3.1.9). Catalysed by glucose-6-phosphate isomerase: pgi.
D-Glucose 1-phosphate <=> D-Glucose 6-phosphate (R08639, EC 5.4.2.2). Catalysed by phosphoglucomutase: MQE36_11210.
D-Glucose 6-phosphate <=> D-Fructose 6-phosphate (R00771, EC 5.3.1.9). Catalysed by glucose-6-phosphate isomerase: pgi.
Starch <=> Maltose + Dextrin. Starch <=> Dextrin + Maltose (R02112, EC 3.2.1.1). Catalysed by alpha-amylase: MQE36_07220.
Maltodextrin <=> Maltose. Maltodextrin + H2O <=> Maltose (R11262, EC 3.2.1.1). Catalysed by alpha-amylase: MQE36_07220.
Succinate <=> Succinyl-CoA. ATP + Succinate + CoA <=> ADP + Orthophosphate + Succinyl-CoA (R00405, EC 6.2.1.5). Catalysed by succinyl-CoA synthetase alpha subunit: sucD (MQE36_13740); succinyl-CoA synthetase beta subunit: sucC (MQE36_10715).
Succinate <=> Fumarate. Quinone + Succinate <=> Hydroquinone + Fumarate (R02164, EC 1.3.5.1). Catalysed by succinate dehydrogenase flavoprotein subunit: MQE36_04715; succinate dehydrogenase iron-sulfur subunit: MQE36_04720; succinate dehydrogenase cytochrome b subunit: MQE36_04710.
L-Threonine <=> Glycine. L-Threonine <=> Glycine + Acetaldehyde (R00751, EC 4.1.2.48). Catalysed by threonine aldolase: MQE36_12985, MQE36_13295.
L-Threonine <=> 2-Oxobutanoate. L-Threonine <=> 2-Oxobutanoate + Ammonia (R00996, EC 4.3.1.19). Catalysed by threonine dehydratase: ilvA.
Links Echinenone and 3'-Hydroxyechinenone. Echinenone + 2 Reduced ferredoxin + H+ + Oxygen <=> 3'-Hydroxyechinenone + 2 Oxidized ferredoxin + H2O (R07561, EC 1.14.15.24). Catalysed by beta-carotene 3-hydroxylase: MQE36_09990.
Links 3'-Hydroxyechinenone and Adonixanthin. 3'-Hydroxyechinenone + 2 Reduced ferredoxin + H+ + Oxygen <=> Adonixanthin + 2 Oxidized ferredoxin + H2O (R07569, EC 1.14.15.24). Catalysed by beta-carotene 3-hydroxylase: MQE36_09990.
Echinenone <=> 3-Hydroxyechinenone. Echinenone + 2 Reduced ferredoxin + H+ + Oxygen <=> 3-Hydroxyechinenone + 2 Oxidized ferredoxin + H2O (R07562, EC 1.14.15.24). Catalysed by beta-carotene 3-hydroxylase: MQE36_09990.
3-Hydroxyechinenone <=> Adonixanthin. 3-Hydroxyechinenone + 2 Reduced ferredoxin + H+ + Oxygen <=> Adonixanthin + 2 Oxidized ferredoxin + H2O (R07570, EC 1.14.15.24). Catalysed by beta-carotene 3-hydroxylase: MQE36_09990.
Fe-coproporphyrin III <=> Coproporphyrin III. Fe-coproporphyrin III + 2 H+ <=> Coproporphyrin III + Fe2+ (R11329, EC 4.99.1.9). Catalysed by protoporphyrin/coproporphyrin ferrochelatase: hemH.
Aminofructose 6-phosphate <=> Iminoerythrose 4-phosphate. Aminofructose 6-phosphate + D-Ribose 5-phosphate <=> Iminoerythrose 4-phosphate + Sedoheptulose 7-phosphate (R06590, EC 2.2.1.1). Catalysed by transketolase: MQE36_10075, MQE36_10080.
AMP <=> ADP. ATP + AMP <=> 2 ADP (R00127, EC 2.7.4.3). Catalysed by adenylate kinase: MQE36_08595.
IMP <=> 1-(5'-Phosphoribosyl)-5-formamido-4-imidazolecarboxamide. IMP + H2O <=> 1-(5'-Phosphoribosyl)-5-formamido-4-imidazolecarboxamide (R01127, EC 3.5.4.10). Catalysed by phosphoribosylaminoimidazolecarboxamide formyltransferase / IMP cyclohydrolase: purH (MQE36_07495).
IMP <=> Xanthosine 5'-phosphate. IMP + NAD+ + H2O <=> Xanthosine 5'-phosphate + NADH + H+ (R01130, EC 1.1.1.205). Catalysed by IMP dehydrogenase: guaB (MQE36_00565).
Xanthosine 5'-phosphate <=> Xanthosine. Xanthosine 5'-phosphate + H2O <=> Xanthosine + Orthophosphate (R02719, EC 3.1.3.5). Catalysed by 5'-nucleotidase: MQE36_14230; 5'-nucleotidase: MQE36_06210; 5'/3'-nucleotidase: surE (MQE36_07450).
Xanthosine <=> Xanthine. Xanthosine + Orthophosphate <=> Xanthine + alpha-D-Ribose 1-phosphate (R02297, EC 2.4.2.1). Catalysed by purine-nucleoside phosphorylase: MQE36_03075; purine-nucleoside phosphorylase: deoD (MQE36_14105).
L-Asparagine <=> L-Aspartate. L-Asparagine + H2O <=> L-Aspartate + Ammonia (R00485, EC 3.5.1.1). Catalysed by L-asparaginase: MQE36_02920, MQE36_03240; L-asparaginase / beta-aspartyl-peptidase: MQE36_06855.
Sulfate <=> Adenylyl sulfate. ATP + Sulfate <=> Diphosphate + Adenylyl sulfate (R00529, EC 2.7.7.4). Catalysed by sulfate adenylyltransferase subunit 1: MQE36_08895; sulfate adenylyltransferase subunit 2: MQE36_08890.
L-Asparagine <=> L-Aspartate. ATP + L-Aspartate + L-Glutamine + H2O <=> AMP + Diphosphate + L-Asparagine + L-Glutamate (R00578, EC 6.3.5.4). Catalysed by asparagine synthase (glutamine-hydrolysing): asnB (MQE36_09210), asnB (MQE36_15070).
N-Acetylornithine <=> L-Ornithine. N-Acetylornithine + H2O <=> Acetate + L-Ornithine (R00669, EC 3.5.1.16). Catalysed by acetylornithine deacetylase: MQE36_15595.
Ethanol <=> Acetaldehyde. Ethanol + NADP+ <=> Acetaldehyde + NADPH + H+ (R00746, EC 1.1.1.2). Catalysed by alcohol/geraniol dehydrogenase (NADP+): MQE36_09160.
5-Phosphoribosylamine <=> 5-Phospho-alpha-D-ribose 1-diphosphate. 5-Phosphoribosylamine + Diphosphate + L-Glutamate <=> L-Glutamine + 5-Phospho-alpha-D-ribose 1-diphosphate + H2O (R01072, EC 2.4.2.14). Catalysed by amidophosphoribosyltransferase: MQE36_06215.
L-Leucine <=> 4-Methyl-2-oxopentanoate. L-Leucine + H2O + NAD+ <=> 4-Methyl-2-oxopentanoate + Ammonia + NADH + H+ (R01088, EC 1.4.1.9). Catalysed by leucine dehydrogenase: MQE36_00625.
L-Leucine <=> 4-Methyl-2-oxopentanoate. L-Leucine + 2-Oxoglutarate <=> 4-Methyl-2-oxopentanoate + L-Glutamate (R01090, EC 2.6.1.42). Catalysed by branched-chain amino acid aminotransferase: MQE36_09770, MQE36_11860.
Butanoyl-CoA <=> Crotonoyl-CoA. Butanoyl-CoA + NAD+ <=> Crotonoyl-CoA + NADH + H+ (R01171, EC 1.3.1.44). Catalysed by enoyl-[acyl-carrier protein] reductase / trans-2-enoyl-CoA reductase (NAD+): MQE36_03510.
Butanoyl-CoA <=> Crotonoyl-CoA. Butanoyl-CoA + FAD <=> FADH2 + Crotonoyl-CoA (R01175, EC 1.3.8.1). Catalysed by butyryl-CoA dehydrogenase: MQE36_01025.
alpha-D-Glucose <=> beta-D-Glucose (R01602, EC 5.1.3.3). Catalysed by aldose 1-epimerase: MQE36_10880.
N-Acetylornithine <=> N-Acetyl-L-glutamate 5-semialdehyde. N-Acetylornithine + 2-Oxoglutarate <=> N-Acetyl-L-glutamate 5-semialdehyde + L-Glutamate (R02283, EC 2.6.1.11). Catalysed by acetylornithine/N-succinyldiaminopimelate aminotransferase: MQE36_10620, MQE36_15580.
Prunasin <=> Mandelonitrile. Prunasin + H2O <=> Mandelonitrile + D-Glucose (R02558, EC 3.2.1.21). Catalysed by beta-glucosidase: MQE36_02335.
Prunasin <=> Amygdalin. Prunasin + D-Glucose <=> Amygdalin + H2O (R02985, EC 3.2.1.21). Catalysed by beta-glucosidase: MQE36_02335.
(S)-3-Hydroxybutanoyl-CoA <=> Crotonoyl-CoA. (S)-3-Hydroxybutanoyl-CoA <=> Crotonoyl-CoA + H2O (R03026, EC 4.2.1.150). Catalysed by short-chain-enoyl-CoA hydratase: MQE36_04410.
(S)-2-Methylbutanoyl-CoA <=> 2-Methylbut-2-enoyl-CoA. (S)-2-Methylbutanoyl-CoA + Acceptor <=> 2-Methylbut-2-enoyl-CoA + Reduced acceptor (R03172, EC 1.3.8.1). Catalysed by butyryl-CoA dehydrogenase: MQE36_01025.
5-Phosphoribosylamine <=> 5'-Phosphoribosylglycinamide. ATP + 5-Phosphoribosylamine + Glycine <=> ADP + Orthophosphate + 5'-Phosphoribosylglycinamide (R04144, EC 6.3.4.13). Catalysed by phosphoribosylamine---glycine ligase: purD (MQE36_04975).
5'-Phosphoribosyl-N-formylglycinamide <=> 2-(Formamido)-N1-(5'-phosphoribosyl)acetamidine. ATP + 5'-Phosphoribosyl-N-formylglycinamide + L-Glutamine + H2O <=> ADP + Orthophosphate + 2-(Formamido)-N1-(5'-phosphoribosyl)acetamidine + L-Glutamate (R04463, EC 6.3.5.3). Catalysed by phosphoribosylformylglycinamidine synthase: purL (MQE36_11175).
2-(Formamido)-N1-(5'-phosphoribosyl)acetamidine <=> Aminoimidazole ribotide. ATP + 2-(Formamido)-N1-(5'-phosphoribosyl)acetamidine <=> ADP + Orthophosphate + Aminoimidazole ribotide (R04208, EC 6.3.3.1). Catalysed by phosphoribosylformylglycinamidine cyclo-ligase: MQE36_09665.
Aminoimidazole ribotide <=> 5-Carboxyamino-1-(5-phospho-D-ribosyl)imidazole. ATP + Aminoimidazole ribotide + HCO3- <=> ADP + Orthophosphate + 5-Carboxyamino-1-(5-phospho-D-ribosyl)imidazole (R07404, EC 6.3.4.18). Catalysed by 5-(carboxyamino)imidazole ribonucleotide synthase: MQE36_08590.
5-Carboxyamino-1-(5-phospho-D-ribosyl)imidazole <=> 1-(5-Phospho-D-ribosyl)-5-amino-4-imidazolecarboxylate (R07405, EC 5.4.99.18). Catalysed by 5-(carboxyamino)imidazole ribonucleotide mutase: purE (MQE36_08585).
1-(5-Phospho-D-ribosyl)-5-amino-4-imidazolecarboxylate <=> 1-(5'-Phosphoribosyl)-5-amino-4-(N-succinocarboxamide)-imidazole. ATP + 1-(5-Phospho-D-ribosyl)-5-amino-4-imidazolecarboxylate + L-Aspartate <=> ADP + Orthophosphate + 1-(5'-Phosphoribosyl)-5-amino-4-(N-succinocarboxamide)-imidazole (R04591, EC 6.3.2.6). Catalysed by phosphoribosylaminoimidazole-succinocarboxamide synthase: MQE36_11840.
1-(5'-Phosphoribosyl)-5-amino-4-(N-succinocarboxamide)-imidazole <=> 1-(5'-Phosphoribosyl)-5-amino-4-imidazolecarboxamide. 1-(5'-Phosphoribosyl)-5-amino-4-(N-succinocarboxamide)-imidazole <=> Fumarate + 1-(5'-Phosphoribosyl)-5-amino-4-imidazolecarboxamide (R04559, EC 4.3.2.2). Catalysed by adenylosuccinate lyase: purB (MQE36_11390).
1-(5'-Phosphoribosyl)-5-amino-4-imidazolecarboxamide <=> 1-(5'-Phosphoribosyl)-5-formamido-4-imidazolecarboxamide. 10-Formyltetrahydrofolate + 1-(5'-Phosphoribosyl)-5-amino-4-imidazolecarboxamide <=> Tetrahydrofolate + 1-(5'-Phosphoribosyl)-5-formamido-4-imidazolecarboxamide (R04560, EC 2.1.2.3). Catalysed by phosphoribosylaminoimidazolecarboxamide formyltransferase / IMP cyclohydrolase: purH.
2-Octaprenyl-6-methoxy-1,4-benzoquinone <=> 2-Octaprenyl-3-methyl-6-methoxy-1,4-benzoquinone. 2-Octaprenyl-6-methoxy-1,4-benzoquinone + S-Adenosyl-L-methionine <=> 2-Octaprenyl-3-methyl-6-methoxy-1,4-benzoquinone + S-Adenosyl-L-homocysteine (R04990). Catalysed by demethylmenaquinone methyltransferase / 2-methoxy-6-polyprenyl-1,4-benzoquinol methylase: ubiE.
D-Fructose <=> D-Fructose 6-phosphate. ATP + D-Fructose <=> ADP + D-Fructose 6-phosphate (R00760, EC 2.7.1.4). Catalysed by fructokinase: MQE36_06205.
Sucrose <=> D-Fructose. Sucrose + H2O <=> D-Fructose + D-Glucose (R00801, EC 3.2.1.20). Catalysed by alpha-glucosidase: MQE36_10025.
UDP-glucose <=> alpha,alpha'-Trehalose 6-phosphate. UDP-glucose + alpha-D-Glucose 6-phosphate <=> UDP + alpha,alpha'-Trehalose 6-phosphate (R02737, EC 2.4.1.15). Catalysed by trehalose 6-phosphate synthase/phosphatase: MQE36_11140.
alpha,alpha'-Trehalose 6-phosphate <=> alpha,alpha-Trehalose. alpha,alpha'-Trehalose 6-phosphate + H2O <=> alpha,alpha-Trehalose + Orthophosphate (R02778, EC 3.1.3.12). Catalysed by trehalose 6-phosphate synthase/phosphatase: MQE36_11140.
(S)-3-Methyl-2-oxopentanoic acid + Enzyme N6-(lipoyl)lysine <=> [Dihydrolipoyllysine-residue (2-methylpropanoyl)transferase] S-(2-methylbutanoyl)dihydrolipoyllysine + CO2 (R04225, EC 1.2.4.4). Catalysed by 2-oxoisovalerate dehydrogenase E1 component: MQE36_13405.
Enzyme N6-(dihydrolipoyl)lysine + NAD+ <=> Enzyme N6-(lipoyl)lysine + NADH + H+ (R07618, EC 1.8.1.4). Catalysed by dihydrolipoyl dehydrogenase: lpdA.

## Other genes on the map
MQE36_02300: VCBS repeat-containing protein [K21162]

## Modules complete in this genome
Lysine biosynthesis, DAP aminotransferase pathway, aspartate => lysine (M00527)
Valine/isoleucine biosynthesis, pyruvate => valine / 2-oxobutanoate => isoleucine (M00019)
Tryptophan biosynthesis, chorismate => tryptophan (M00023)
C10-C20 isoprenoid biosynthesis, bacteria (M00364)
Histidine biosynthesis, PRPP => histidine (M00026)
Glyoxylate cycle (M00012)
Pantothenate biosynthesis, valine/L-aspartate => pantothenate (M00119)
Threonine biosynthesis, aspartate => homoserine => threonine (M00018)
Heme biosynthesis, plants and bacteria, glutamate => heme (M00121)
Leucine biosynthesis, 2-oxoisovalerate => 2-oxoisocaproate (M00432)
dTDP-L-Rha biosynthesis, Glc-1P => dTDP-L-Rha (M00793)

## Related pathways
Glycolysis / Gluconeogenesis; Citrate cycle (TCA cycle); Pentose phosphate pathway; Ascorbate and aldarate metabolism; Ubiquinone and other terpenoid-quinone biosynthesis; Arginine biosynthesis; Purine metabolism; Alanine, aspartate and glutamate metabolism; Glycine, serine and threonine metabolism; Monobactam biosynthesis; Cysteine and methionine metabolism; Valine, leucine and isoleucine degradation; Valine, leucine and isoleucine biosynthesis; Lysine biosynthesis; Carbapenem biosynthesis; Histidine metabolism; Tryptophan metabolism; Phenylalanine, tyrosine and tryptophan biosynthesis; Novobiocin biosynthesis; Cyanoamino acid metabolism; Starch and sucrose metabolism; Streptomycin biosynthesis; Polyketide sugar unit biosynthesis; Acarbose and validamycin biosynthesis; Glycerophospholipid metabolism; alpha-Linolenic acid metabolism; Glyoxylate and dicarboxylate metabolism; Butanoate metabolism; Riboflavin metabolism; Pantothenate and CoA biosynthesis; Porphyrin metabolism; Terpenoid backbone biosynthesis; Carotenoid biosynthesis; Biosynthesis of various plant secondary metabolites
